Cardiolipin Biosynthesis CL(i-13:0/a-21:0/i-20:0/i-12:0) (SMP0056492, PW057410)

Organism: Homo sapiens
Category: Metabolite Pathway / Disease

Summary:
Cardiolipin (CL) is an important component of the inner mitochondrial membrane where it constitutes about 20% of the total lipid composition. It is essential for the optimal function of numerous enzymes that are involved in mitochondrial energy metabolism. (Wikipedia) Cardiolipin biosynthesis occurs mainly in the mitochondria, but there also exists an alternative synthesis route for CDP-diacylglycerol that takes place in the endoplasmic reticulum. This second route may supplement this pathway. All membrane-localized enzymes are coloured dark green in the image. First, dihydroxyacetone phosphate (or glycerone phosphate) from glycolysis is used by the cytosolic enzyme glycerol-3-phosphate dehydrogenase [NAD(+)] to synthesize sn-glycerol 3-phosphate. Second, the mitochondrial outer membrane enzyme glycerol-3-phosphate acyltransferase esterifies an acyl-group to the sn-1 position of sn-glycerol 3-phosphate to form 1-acyl-sn-glycerol 3-phosphate (lysophosphatidic acid or LPA). Third, the enzyme 1-acyl-sn-glycerol-3-phosphate acyltransferase converts LPA into phosphatidic acid (PA or 1,2-diacyl-sn-glycerol 3-phosphate) by esterifying an acyl-group to the sn-2 position of the glycerol backbone. PA is then transferred to the inner mitochondrial membrane to continue cardiolipin synthesis. Fourth, magnesium-dependent phosphatidate cytidylyltransferase catalyzes the conversion of PA into CDP-diacylglycerol. Fifth, CDP-diacylglycerol--glycerol-3-phosphate 3-phosphatidyltransferase synthesizes phosphatidylglycerophosphate (PGP). Sixth, phosphatidylglycerophosphatase and protein-tyrosine phosphatase dephosphorylates PGP to form phosphatidylglycerol (PG). Last, cardiolipin synthase catalyzes the synthesis of cardiolipin by transferring a phosphatidyl group from a second CDP-diacylglycerol to PG. It requires a divalent metal cation cofactor. Newly synthesized cardiolipins undergo remodeling, a process carried out by the enzyme tafazzin. A mutated tafazzin gene disrupts this post-synthetic remodeling and causes Barth syndrome (BTHS), an X-linked human disease (PMID: 16973164). BTHS patients seem to lack acyl specificity and consequently, many potential cardiolipin species can exist (PMID: 16226238).

Proteins:
Phosphatidate cytidylyltransferase 2 (CDS2, O95674); Cardiolipin synthase (CRLS1, Q9UJA2); CDP-diacylglycerol--glycerol-3-phosphate 3-phosphatidyltransferase, mitochondrial (PGS1, Q32NB8); Glycerol-3-phosphate acyltransferase 1, mitochondrial (GPAM, Q9HCL2); Glycerol-3-phosphate dehydrogenase [NAD(+)], cytoplasmic (GPD1, P21695); Phosphatidylglycerophosphatase and protein-tyrosine phosphatase 1 (PTPMT1, Q8WUK0); 1-acyl-sn-glycerol-3-phosphate acyltransferase epsilon (AGPAT5, Q9NUQ2)

Metabolites:
Anteisoheneicosanoyl-CoA; CDP-DG(i-13:0/a-21:0); CDP-DG(i-20:0/i-12:0); CL(i-13:0/a-21:0/i-20:0/i-12:0); Coenzyme A; Cytidine monophosphate; Cytidine triphosphate; Dihydroxyacetone phosphate; Glycerol 3-phosphate; Hydrogen Ion; Isotridecanoyl-CoA; LPA(i-13:0/0:0); NAD; NADH; PA(i-13:0/a-21:0); PG(i-13:0/a-21:0); PGP(i-13:0/a-21:0); Phosphate; Pyrophosphate; Water

Steps:
1. NADH + Dihydroxyacetone phosphate + Hydrogen Ion => NAD + Glycerol 3-phosphate; catalyst: Glycerol-3-phosphate dehydrogenase [NAD(+)], cytoplasmic (GPD1)
2. Isotridecanoyl-CoA + Glycerol 3-phosphate => Coenzyme A + LPA(i-13:0/0:0); catalyst: Glycerol-3-phosphate acyltransferase 1, mitochondrial (GPAM)
3. LPA(i-13:0/0:0) + Anteisoheneicosanoyl-CoA => Coenzyme A + PA(i-13:0/a-21:0); catalyst: 1-acyl-sn-glycerol-3-phosphate acyltransferase epsilon (AGPAT5)
4. Cytidine triphosphate + PA(i-13:0/a-21:0) => Pyrophosphate + CDP-DG(i-13:0/a-21:0); catalyst: Phosphatidate cytidylyltransferase 2 (CDS2); EC 2.7.7.41
5. CDP-DG(i-13:0/a-21:0) + Glycerol 3-phosphate => Cytidine monophosphate + PGP(i-13:0/a-21:0); catalyst: CDP-diacylglycerol--glycerol-3-phosphate 3-phosphatidyltransferase, mitochondrial (PGS1); EC 2.7.8.5
6. PGP(i-13:0/a-21:0) + Water => PG(i-13:0/a-21:0) + Phosphate; catalyst: Phosphatidylglycerophosphatase and protein-tyrosine phosphatase 1 (PTPMT1)
7. CDP-DG(i-20:0/i-12:0) + PG(i-13:0/a-21:0) => Cytidine monophosphate + CL(i-13:0/a-21:0/i-20:0/i-12:0); catalyst: Cardiolipin synthase (CRLS1)

Linked pathways:
Glycolysis via Dihydroxyacetone phosphate

References:
PMID 16678169, PMID 21173190, PMID 22409430, PMID 18238778, PMID 16460752, PMID 24549054, PMID 7772607, PMID 14702039, PMID 17974005